Pathway: Ether lipid metabolism - Burkholderia pseudomallei 1106a
KEGG pathway bpl00565
Organism: Burkholderia pseudomallei 1106a (Prokaryotes > Bacteria > Betaproteobacteria > Burkholderia)
Projected from a reference pathway through KEGG orthologs, so not all of it need apply to this organism.
Only part of this genome's gene assignments is listed here.
Class: Metabolism > Lipid metabolism

Reactions:
* O-1-Alk-1-enyl-2-acyl-sn-glycero-3-phosphoethanolamine => 1-Alkenyl-2-acylglycerol. O-1-Alk-1-enyl-2-acyl-sn-glycero-3-phosphoethanolamine + H2O <=> 1-Alkenyl-2-acylglycerol + Ethanolamine phosphate (R07381, EC 3.1.4.3). Catalysed by phospholipase C: plcN_2 (BURPS1106A_0372), BURPS1106A_1812, plcN_1 (BURPS1106A_2804), plcN (BURPS1106A_A0091), BURPS1106A_A1043, BURPS1106A_A1778.
